Path2Models BMID000000141048: Fluorobenzoate degradation
Organism: Yersinia pestis (strain Z176003)
2 reactions and 1 gene.
The model assigns no subsystems; reactions are grouped by the KEGG pathway of their KEGG reaction, so a group may be only a fragment of its pathway. Arrows are two-way because the pipeline did not curate directions.

1. 4-fluoromuconolactone lactonohydrolase, EC 3.1.1.45
   H2O + 4-Fluoromuconolactone ⇌ 2 H(+) + maleylacetate + fluoride  (intracellular)
   Genes: YPZ3_3344

2. 5-fluoromuconolactone lactonohydrolase, EC 3.1.1.45
   H2O + 5-Fluoromuconolactone ⇌ 2 H(+) + maleylacetate + fluoride  (intracellular)
   Genes: YPZ3_3344